Cardiolipin Biosynthesis CL(i-12:0/i-22:0/a-21:0/i-21:0) (SMP0054381, PW055289)

Organism: Homo sapiens
Category: Disease

Summary
Cardiolipin (CL) is an important component of the inner mitochondrial membrane where it constitutes about 20% of the total lipid composition. It is essential for the optimal function of numerous enzymes that are involved in mitochondrial energy metabolism. (Wikipedia) Cardiolipin biosynthesis occurs mainly in the mitochondria, but there also exists an alternative synthesis route for CDP-diacylglycerol that takes place in the endoplasmic reticulum. This second route may supplement this pathway. All membrane-localized enzymes are coloured dark green in the image. First, dihydroxyacetone phosphate (or glycerone phosphate) from glycolysis is used by the cytosolic enzyme glycerol-3-phosphate dehydrogenase [NAD(+)] to synthesize sn-glycerol 3-phosphate. Second, the mitochondrial outer membrane enzyme glycerol-3-phosphate acyltransferase esterifies an acyl-group to the sn-1 position of sn-glycerol 3-phosphate to form 1-acyl-sn-glycerol 3-phosphate (lysophosphatidic acid or LPA). Third, the enzyme 1-acyl-sn-glycerol-3-phosphate acyltransferase converts LPA into phosphatidic acid (PA or 1,2-diacyl-sn-glycerol 3-phosphate) by esterifying an acyl-group to the sn-2 position of the glycerol backbone. PA is then transferred to the inner mitochondrial membrane to continue cardiolipin synthesis. Fourth, magnesium-dependent phosphatidate cytidylyltransferase catalyzes the conversion of PA into CDP-diacylglycerol. Fifth, CDP-diacylglycerol--glycerol-3-phosphate 3-phosphatidyltransferase synthesizes phosphatidylglycerophosphate (PGP). Sixth, phosphatidylglycerophosphatase and protein-tyrosine phosphatase dephosphorylates PGP to form phosphatidylglycerol (PG). Last, cardiolipin synthase catalyzes the synthesis of cardiolipin by transferring a phosphatidyl group from a second CDP-diacylglycerol to PG. It requires a divalent metal cation cofactor. Newly synthesized cardiolipins undergo remodeling, a process carried out by the enzyme tafazzin. A mutated tafazzin gene disrupts this post-synthetic remodeling and causes Barth syndrome (BTHS), an X-linked human disease (PMID: 16973164). BTHS patients seem to lack acyl specificity and consequently, many potential cardiolipin species can exist (PMID: 16226238).

Proteins
Phosphatidate cytidylyltransferase 2 (CDS2, O95674); Cardiolipin synthase (CRLS1, Q9UJA2); CDP-diacylglycerol--glycerol-3-phosphate 3-phosphatidyltransferase, mitochondrial (PGS1, Q32NB8); Glycerol-3-phosphate acyltransferase 1, mitochondrial (GPAM, Q9HCL2); Glycerol-3-phosphate dehydrogenase [NAD(+)], cytoplasmic (GPD1, P21695); Phosphatidylglycerophosphatase and protein-tyrosine phosphatase 1 (PTPMT1, Q8WUK0); 1-acyl-sn-glycerol-3-phosphate acyltransferase epsilon (AGPAT5, Q9NUQ2)

Metabolites
CDP-DG(a-21:0/i-21:0); CDP-DG(i-12:0/i-22:0); CL(i-12:0/i-22:0/a-21:0/i-21:0); Coenzyme A; Cytidine monophosphate; Cytidine triphosphate; Dihydroxyacetone phosphate; Glycerol 3-phosphate; Hydrogen Ion; Isodocosanoyl-CoA; Isododecanoyl-CoA; LPA(i-12:0/0:0); NAD; NADH; PA(i-12:0/i-22:0); PG(i-12:0/i-22:0); PGP(i-12:0/i-22:0); Phosphate; Pyrophosphate; Water

Reactions
1. NADH + Dihydroxyacetone phosphate + Hydrogen Ion => NAD + Glycerol 3-phosphate; catalysed by Glycerol-3-phosphate dehydrogenase [NAD(+)], cytoplasmic (GPD1)
2. Isododecanoyl-CoA + Glycerol 3-phosphate => Coenzyme A + LPA(i-12:0/0:0); catalysed by Glycerol-3-phosphate acyltransferase 1, mitochondrial (GPAM)
3. LPA(i-12:0/0:0) + Isodocosanoyl-CoA => Coenzyme A + PA(i-12:0/i-22:0); catalysed by 1-acyl-sn-glycerol-3-phosphate acyltransferase epsilon (AGPAT5)
4. PA(i-12:0/i-22:0) + Cytidine triphosphate => CDP-DG(i-12:0/i-22:0) + Pyrophosphate; catalysed by Phosphatidate cytidylyltransferase 2 (CDS2); EC 2.7.7.41
5. CDP-DG(i-12:0/i-22:0) + Glycerol 3-phosphate => Cytidine monophosphate + PGP(i-12:0/i-22:0); catalysed by CDP-diacylglycerol--glycerol-3-phosphate 3-phosphatidyltransferase, mitochondrial (PGS1); EC 2.7.8.5
6. Water + PGP(i-12:0/i-22:0) => PG(i-12:0/i-22:0) + Phosphate; catalysed by Phosphatidylglycerophosphatase and protein-tyrosine phosphatase 1 (PTPMT1)
7. PG(i-12:0/i-22:0) + CDP-DG(a-21:0/i-21:0) => Cytidine monophosphate + CL(i-12:0/i-22:0/a-21:0/i-21:0); catalysed by Cardiolipin synthase (CRLS1)

Linked pathways
Glycolysis via Dihydroxyacetone phosphate

References
PMID 16678169, PMID 21173190, PMID 22409430, PMID 18238778, PMID 16460752, PMID 24549054, PMID 7772607, PMID 14702039, PMID 17974005